Cardiolipin Biosynthesis CL(16:0/22:5(4Z,7Z,10Z,13Z,16Z)/16:0/20:5(5Z,8Z,11Z,14Z,17Z)) (SMP0207850)

Organism: Homo sapiens
Category: Metabolite Pathway / Metabolic

Summary
Cardiolipin (CL) is an important component of the inner mitochondrial membrane where it constitutes about 20% of the total lipid composition. It is essential for the optimal function of numerous enzymes that are involved in mitochondrial energy metabolism (Wikipedia). Cardiolipin biosynthesis occurs mainly in the mitochondria, but there also exists an alternative synthesis route for CDP-diacylglycerol that takes place in the endoplasmic reticulum. This second route may supplement this pathway. All membrane-localized enzymes are coloured dark green in the image. First, dihydroxyacetone phosphate (or glycerone phosphate) from glycolysis is used by the cytosolic enzyme glycerol-3-phosphate dehydrogenase [NAD(+)] to synthesize sn-glycerol 3-phosphate. Second, the mitochondrial outer membrane enzyme glycerol-3-phosphate acyltransferase esterifies an acyl-group to the sn-1 position of sn-glycerol 3-phosphate to form 1-acyl-sn-glycerol 3-phosphate (lysophosphatidic acid or LPA). Third, the enzyme 1-acyl-sn-glycerol-3-phosphate acyltransferase converts LPA into phosphatidic acid (PA or 1,2-diacyl-sn-glycerol 3-phosphate) by esterifying an acyl-group to the sn-2 position of the glycerol backbone. PA is then transferred to the inner mitochondrial membrane to continue cardiolipin synthesis. Fourth, magnesium-dependent phosphatidate cytidylyltransferase catalyzes the conversion of PA into CDP-diacylglycerol. Fifth, CDP-diacylglycerol--glycerol-3-phosphate 3-phosphatidyltransferase synthesizes phosphatidylglycerophosphate (PGP). Sixth, phosphatidylglycerophosphatase and protein-tyrosine phosphatase dephosphorylates PGP to form phosphatidylglycerol (PG). Last, cardiolipin synthase catalyzes the synthesis of cardiolipin by transferring a phosphatidyl group from a second CDP-diacylglycerol to PG. It requires a divalent metal cation cofactor.

Reactions among these elements
1. Dihydroxyacetone phosphate + NADH => Glycerol 3-phosphate + NAD; catalysed by Glycerol-3-phosphate dehydrogenase [NAD(+)], cytoplasmic (GPD1)
2. LysoPA(16:0/0:0) + Osbondoyl-CoA => PA(16:0/22:5(4Z,7Z,10Z,13Z,16Z)) + Coenzyme A; catalysed by 1-Acyl-sn-glycerol-3-phosphate acyltransferase epsilon (AGPAT5)
3. Cytidine triphosphate + PA(16:0/22:5(4Z,7Z,10Z,13Z,16Z)) => Pyrophosphate + CDP-DG(16:0/22:5(4Z,7Z,10Z,13Z,16Z)); catalysed by Phosphatidate cytidylyltransferase 2 (CDS2)
4. CDP-DG(16:0/22:5(4Z,7Z,10Z,13Z,16Z)) + Glycerol 3-phosphate => PGP(16:0/22:5(4Z,7Z,10Z,13Z,16Z)) + Cytidine monophosphate; catalysed by CDP-diacylglycerol--glycerol-3-phosphate 3-phosphatidyltransferase, mitochondrial (PGS1)

Proteins
Glycerol-3-phosphate dehydrogenase [NAD(+)], cytoplasmic (GPD1, P21695); 1-Acyl-sn-glycerol-3-phosphate acyltransferase epsilon (AGPAT5, Q9NUQ2); Phosphatidate cytidylyltransferase 2 (CDS2, O95674); CDP-diacylglycerol--glycerol-3-phosphate 3-phosphatidyltransferase, mitochondrial (PGS1, Q32NB8); Phosphatidylglycerophosphatase and protein-tyrosine phosphatase 1 (PTPMT1, Q8WUK0); Cardiolipin synthase (CRLS1, Q9UJA2); Glycerol-3-phosphate acyltransferase

Genes in the diagram
GPAM

Metabolites
CDP-DG(16:0/20:5(5Z,8Z,11Z,14Z,17Z)); CDP-DG(16:0/22:5(4Z,7Z,10Z,13Z,16Z)); Coenzyme A; Cytidine monophosphate; Cytidine triphosphate; Dihydroxyacetone phosphate; Glycerol 3-phosphate; Hydrogen Ion; LysoPA(16:0/0:0); NAD; NADH; Osbondoyl-CoA; PA(16:0/22:5(4Z,7Z,10Z,13Z,16Z)); PG(16:0/16:0); PGP(16:0/22:5(4Z,7Z,10Z,13Z,16Z)); Phosphate; Pyrophosphate; Water

References
PMID 16678169, PMID 21173190, PMID 22409430, PMID 16460752, PMID 24549054, PMID 7772607, PMID 14702039, PMID 17974005